A KEGG organism pathway
Organism: Streptococcus pneumoniae G54 (serotype 19F) (Prokaryotes > Bacteria > Bacilli > Streptococcus)
Derived from the reference map by orthology, which does not show that the pathway is active here.

[Reaction sequence 1 (genes listed for only part of it)]
(1) GTP => Formamidopyrimidine nucleoside triphosphate. GTP + H2O <=> Formamidopyrimidine nucleoside triphosphate (R00428, EC 3.5.4.16). Catalysed by GTP cyclohydrolase IA: sulC (SPG_0276).
(2) Formamidopyrimidine nucleoside triphosphate => 2,5-Diaminopyrimidine nucleoside triphosphate. Formamidopyrimidine nucleoside triphosphate + H2O <=> 2,5-Diaminopyrimidine nucleoside triphosphate + Formate (R05046, EC 3.5.4.16). Catalysed by GTP cyclohydrolase IA: sulC.
(3) 2,5-Diaminopyrimidine nucleoside triphosphate <=> 2,5-Diamino-6-(5'-triphosphoryl-3',4'-trihydroxy-2'-oxopentyl)-amino-4-oxopyrimidine (R05048, EC 3.5.4.16). Catalysed by GTP cyclohydrolase IA: sulC.
(4) 2,5-Diamino-6-(5'-triphosphoryl-3',4'-trihydroxy-2'-oxopentyl)-amino-4-oxopyrimidine => 7,8-Dihydroneopterin 3'-triphosphate. 7,8-Dihydroneopterin 3'-triphosphate + H2O <=> 2,5-Diamino-6-(5'-triphosphoryl-3',4'-trihydroxy-2'-oxopentyl)-amino-4-oxopyrimidine (R04639, EC 3.5.4.16). Catalysed by GTP cyclohydrolase IA: sulC.
(5) 7,8-Dihydroneopterin 3'-triphosphate => Dihydroneopterin phosphate. Reaction R04638. No gene is listed for this step.
(6) Dihydroneopterin phosphate => 7,8-Dihydroneopterin. Reaction R04621. No gene is listed for this step.
(7) 7,8-Dihydroneopterin => 6-(Hydroxymethyl)-7,8-dihydropterin. 7,8-Dihydroneopterin <=> Glycolaldehyde + 6-(Hydroxymethyl)-7,8-dihydropterin (R03504, EC 4.1.2.25). Catalysed by dihydroneopterin aldolase / 2-amino-4-hydroxy-6-hydroxymethyldihydropteridine diphosphokinase: sulD (SPG_0277).
(8) 6-(Hydroxymethyl)-7,8-dihydropterin => 6-Hydroxymethyl-7,8-dihydropterin diphosphate. ATP + 6-(Hydroxymethyl)-7,8-dihydropterin <=> AMP + 6-Hydroxymethyl-7,8-dihydropterin diphosphate (R03503, EC 2.7.6.3). Catalysed by dihydroneopterin aldolase / 2-amino-4-hydroxy-6-hydroxymethyldihydropteridine diphosphokinase: sulD.
(9) From the product of step 7: 6-(Hydroxymethyl)-7,8-dihydropterin => Dihydropteroate. 6-(Hydroxymethyl)-7,8-dihydropterin + 4-Aminobenzoate <=> Dihydropteroate + H2O (R03066, EC 2.5.1.15). Catalysed by dihydropteroate synthase: sulA (SPG_0274).
(10) From the product of step 8: 6-Hydroxymethyl-7,8-dihydropterin diphosphate => Dihydropteroate. 6-Hydroxymethyl-7,8-dihydropterin diphosphate + 4-Aminobenzoate <=> Diphosphate + Dihydropteroate (R03067, EC 2.5.1.15). Catalysed by dihydropteroate synthase: sulA.
(11) Dihydropteroate => Dihydrofolate. ATP + Dihydropteroate + L-Glutamate <=> ADP + Orthophosphate + Dihydrofolate (R02237, EC 6.3.2.12, 6.3.2.17). Catalysed by dihydrofolate synthase / folylpolyglutamate synthase: SPG_0184, sulB (SPG_0275).
(12) Dihydrofolate <=> Tetrahydrofolate. Tetrahydrofolate + NAD+ <=> Dihydrofolate + NADH + H+ (R00936, EC 1.5.1.3). Catalysed by dihydrofolate reductase: folA (SPG_1497). Alternatively: Tetrahydrofolate + NADP+ <=> Dihydrofolate + NADPH + H+ (R00939, EC 1.5.1.3). Catalysed by dihydrofolate reductase: folA.

[Further reactions]
* GTP => 2,5-Diamino-6-(5-phospho-D-ribosylamino)pyrimidin-4(3H)-one. GTP + 4 H2O <=> Formate + 2,5-Diamino-6-(5-phospho-D-ribosylamino)pyrimidin-4(3H)-one + 2 Orthophosphate (R00425, EC 3.5.4.25). Catalysed by 3,4-dihydroxy 2-butanone 4-phosphate synthase / GTP cyclohydrolase II: SPG_0167.
* 7-Cyano-7-carbaguanine => 7-Aminomethyl-7-carbaguanine. 7-Aminomethyl-7-carbaguanine + 2 NADP+ <=> 7-Cyano-7-carbaguanine + 2 NADPH + 2 H+ (R07605, EC 1.7.1.13). Catalysed by 7-cyano-7-deazaguanine reductase: SPG_1664.
* Dihydrofolate <=> Folate. Dihydrofolate + NAD+ <=> Folate + NADH + H+ (R02235, EC 1.5.1.3). Catalysed by dihydrofolate reductase: folA.
* Folate => Tetrahydrofolate. Tetrahydrofolate + 2 NAD+ <=> Folate + 2 NADH + 2 H+ (R00937, EC 1.5.1.3). Catalysed by dihydrofolate reductase: folA.
* Tetrahydrofolate <=> THF-L-glutamate. ATP + Tetrahydrofolate + L-Glutamate <=> ADP + Orthophosphate + THF-L-glutamate (R00942, EC 6.3.2.17). Catalysed by dihydrofolate synthase / folylpolyglutamate synthase: SPG_0184, sulB.
* Folate => Tetrahydrofolate. Tetrahydrofolate + 2 NADP+ <=> Folate + 2 NADPH + 2 H+ (R00940, EC 1.5.1.3). Catalysed by dihydrofolate reductase: folA.
* Dihydrofolate <=> Folate. Dihydrofolate + NADP+ <=> Folate + NADPH + H+ (R02236, EC 1.5.1.3). Catalysed by dihydrofolate reductase: folA.
* 7,8-Dihydrobiopterin => Tetrahydrobiopterin. Tetrahydrobiopterin + NADP+ <=> 7,8-Dihydrobiopterin + NADPH + H+ (R11765, EC 1.5.1.3). Catalysed by dihydrofolate reductase: folA.
* Chorismate => 4-Amino-4-deoxychorismate. Chorismate + L-Glutamine <=> 4-Amino-4-deoxychorismate + L-Glutamate (R01716, EC 2.6.1.85). Catalysed by para-aminobenzoate synthetase / 4-amino-4-deoxychorismate lyase: SPG_0606.
* 4-Amino-4-deoxychorismate => 4-Aminobenzoate. 4-Amino-4-deoxychorismate <=> 4-Aminobenzoate + Pyruvate (R05553, EC 4.1.3.38). Catalysed by para-aminobenzoate synthetase / 4-amino-4-deoxychorismate lyase: SPG_0606.
* THF-polyglutamate <=> THF-polyglutamate. ATP + THF-polyglutamate(n) + L-Glutamate <=> ADP + Orthophosphate + THF-polyglutamate(n+1) (R04241, EC 6.3.2.17). Catalysed by dihydrofolate synthase / folylpolyglutamate synthase: SPG_0184, sulB.

The pathway described above: Folate biosynthesis - Streptococcus pneumoniae G54 (serotype 19F)
KEGG pathway spx00790
Class: Metabolism > Metabolism of cofactors and vitamins
